One subsystem of SRR9274897.asm1 (Gibbons-Lab/2021_microbiome_course_data), a genome-scale metabolic model of an organism or community that the file does not name: 203 reactions and 71 genes (part 1 of 2).
The model file names no subsystems; reactions are grouped by the subsystem or pathway that their identifiers have in BiGG, VMH, KEGG or MetaCyc, so a group may be only a fragment of its pathway.

- 1,2-Diacyl-sn-glycerol (didodecanoyl, n-C12:0) [periplasm] -> 1,2-Diacyl-sn-glycerol (didodecanoyl, n-C12:0) [cytosol]. 1,2 diacylglycerol transport via flipping (periplasm to cytoplasm, n-C12:0), no gene assigned.
- 1,2-Diacyl-sn-glycerol (ditetradecanoyl, n-C14:0) [periplasm] -> 1,2-Diacyl-sn-glycerol (ditetradecanoyl, n-C14:0) [cytosol]. 1,2 diacylglycerol transport via flipping (periplasm to cytoplasm, n-C14:0), no gene assigned.
- 1,2-Diacyl-sn-glycerol (ditetradec-7-enoyl, n-C14:1) [periplasm] -> 1,2-Diacyl-sn-glycerol (ditetradec-7-enoyl, n-C14:1) [cytosol]. 1,2 diacylglycerol transport via flipping (periplasm to cytoplasm, n-C14:1), no gene assigned.
- 1,2-Diacyl-sn-glycerol (dihexadecanoyl, n-C16:0) [periplasm] -> 1,2-Diacyl-sn-glycerol (dihexadecanoyl, n-C16:0) [cytosol]. 1,2 diacylglycerol transport via flipping (periplasm to cytoplasm, n-C16:0), no gene assigned.
- 1,2-Diacyl-sn-glycerol (dihexadec-9-enoyl, n-C16:1) [periplasm] -> 1,2-Diacyl-sn-glycerol (dihexadec-9-enoyl, n-C16:1) [cytosol]. 1,2 diacylglycerol transport via flipping (periplasm to cytoplasm, n-C16:1), no gene assigned.
- 1,2-Diacyl-sn-glycerol (dioctadecanoyl, n-C18:0) [periplasm] -> 1,2-Diacyl-sn-glycerol (dioctadecanoyl, n-C18:0) [cytosol]. 1,2 diacylglycerol transport via flipping (periplasm to cytoplasm, n-C18:0), no gene assigned.
- 1,2-Diacyl-sn-glycerol (dioctadec-11-enoyl, n-C18:1) [periplasm] -> 1,2-Diacyl-sn-glycerol (dioctadec-11-enoyl, n-C18:1) [cytosol]. 1,2 diacylglycerol transport via flipping (periplasm to cytoplasm, n-C18:1), no gene assigned.
- (R)-Propane-1,2-diol [periplasm] <-> (R)-Propane-1,2-diol [cytosol]. (R)-Propane-1,2-diol facilitated transport (periplasm), encoded by k141_170_70.
- (S)-Propane-1,2-diol [periplasm] <-> (S)-Propane-1,2-diol [cytosol]. (S)-Propane-1,2-diol facilitated transport (periplasm), encoded by k141_170_70.
- 2,5-diketo-D-gluconate [periplasm] + H+ [periplasm] -> 2,5-diketo-D-gluconate [cytosol] + H+ [cytosol]. 2 5 diketo D gluconate transport via proton symport  reversible  periplasm, no gene assigned.
- 2-Acyl-sn-glycero-3-phosphoethanolamine (n-C12:0) [periplasm] -> 2-Acyl-sn-glycero-3-phosphoethanolamine (n-C12:0) [cytosol]. 2-Acyl-sn-glycero-3-phosphoethanolamine (n-C12:0) transporter via facilitated diffusion (periplasm), no gene assigned.
- 2-Acyl-sn-glycero-3-phosphoethanolamine (n-C14:0) [periplasm] -> 2-Acyl-sn-glycero-3-phosphoethanolamine (n-C14:0) [cytosol]. 2-Acyl-sn-glycero-3-phosphoethanolamine (n-C14:0) transporter via facilitated diffusion (periplasm), no gene assigned.
- 2-Acyl-sn-glycero-3-phosphoethanolamine (n-C14:1) [periplasm] -> 2-Acyl-sn-glycero-3-phosphoethanolamine (n-C14:1) [cytosol]. 2-Acyl-sn-glycero-3-phosphoethanolamine (n-C14:1) transporter via facilitated diffusion (periplasm), no gene assigned.
- 2-Acyl-sn-glycero-3-phosphoethanolamine (n-C16:0) [periplasm] -> 2-Acyl-sn-glycero-3-phosphoethanolamine (n-C16:0) [cytosol]. 2-Acyl-sn-glycero-3-phosphoethanolamine (n-C16:0) transporter via facilitated diffusion (periplasm), no gene assigned.
- 2-Acyl-sn-glycero-3-phosphoethanolamine (n-C16:1) [periplasm] -> 2-Acyl-sn-glycero-3-phosphoethanolamine (n-C16:1) [cytosol]. 2-Acyl-sn-glycero-3-phosphoethanolamine (n-C16:1) transporter via facilitated diffusion (periplasm), no gene assigned.
- 2-Acyl-sn-glycero-3-phosphoethanolamine (n-C18:0) [periplasm] -> 2-Acyl-sn-glycero-3-phosphoethanolamine (n-C18:0) [cytosol]. 2-Acyl-sn-glycero-3-phosphoethanolamine (n-C18:0) transporter via facilitated diffusion (periplasm), no gene assigned.
- 2-Acyl-sn-glycero-3-phosphoethanolamine (n-C18:1) [periplasm] -> 2-Acyl-sn-glycero-3-phosphoethanolamine (n-C18:1) [cytosol]. 2-Acyl-sn-glycero-3-phosphoethanolamine (n-C18:1) transporter via facilitated diffusion (periplasm), no gene assigned.
- 2-Acyl-sn-glycero-3-phosphoglycerol (n-C12:0) [periplasm] -> 2-Acyl-sn-glycero-3-phosphoglycerol (n-C12:0) [cytosol]. 2-Acyl-sn-glycero-3-phosphoglycerol (n-C12:0) transporter via facilitated diffusion (periplasm), no gene assigned.
- 2-Acyl-sn-glycero-3-phosphoglycerol (n-C14:1) [periplasm] -> 2-Acyl-sn-glycero-3-phosphoglycerol (n-C14:1) [cytosol]. 2-Acyl-sn-glycero-3-phosphoglycerol (n-C14:1) transporter via facilitated diffusion (periplasm), no gene assigned.
- 2-Acyl-sn-glycero-3-phosphoglycerol (n-C16:1) [periplasm] -> 2-Acyl-sn-glycero-3-phosphoglycerol (n-C16:1) [cytosol]. 2-Acyl-sn-glycero-3-phosphoglycerol (n-C16:1) transporter via facilitated diffusion (periplasm), no gene assigned.
- 2-Acyl-sn-glycero-3-phosphoglycerol (n-C18:1) [periplasm] -> 2-Acyl-sn-glycero-3-phosphoglycerol (n-C18:1) [cytosol]. 2-Acyl-sn-glycero-3-phosphoglycerol (n-C18:1) transporter via facilitated diffusion (periplasm), no gene assigned.
- 2-Dehydro-D-gluconate [periplasm] + H+ [periplasm] -> 2-Dehydro-D-gluconate [cytosol] + H+ [cytosol]. 2 ketogluconate transporter, no gene assigned.
- 4 Oxopentanoate [periplasm] + Sodium [periplasm] -> 4 Oxopentanoate [cytosol] + Sodium [cytosol]. 4 Oxopentanoate transport via Na symport, no gene assigned.
- Acetaldehyde [periplasm] <-> Acetaldehyde [cytosol]. Acetaldehyde reversible transport (periplasm), spontaneous (no gene).
- N-Acetyl-D-glucosamine [periplasm] + Phosphoenolpyruvate [cytosol] -> N-Acetyl-D-glucosamine 6-phosphate [cytosol] + Pyruvate [cytosol]. N-Acetyl-D-glucosamine transport via PEP:Pyr PTS  (periplasm), encoded by k141_31_42.
- Adenosine [periplasm] + H+ [periplasm] -> Adenosine [cytosol] + H+ [cytosol]. Adenosine transport in via proton symport (periplasm), encoded by k141_167_248.
- L-Alanine [periplasm] + ATP [cytosol] + H2O [cytosol] -> ADP [cytosol] + L-Alanine [cytosol] + H+ [cytosol] + Phosphate [cytosol]. L-alanine transport via ABC system (periplasm), encoded by k141_140_17 or (k141_140_17 and k141_167_252).
- L-Alanine [periplasm] + H+ [periplasm] -> L-Alanine [cytosol] + H+ [cytosol]. L-alanine transport in via proton symport (periplasm), encoded by k141_59_57.
- L-Alanine [periplasm] + Sodium [periplasm] -> L-Alanine [cytosol] + Sodium [cytosol]. L-alanine transport in via sodium symport (periplasm), encoded by k141_79_54.
- Ampicillin [periplasm] -> Ampicillin [cytosol]. Ampicilin transport  periplasm, no gene assigned.
- L-Arabinose [periplasm] + H+ [periplasm] -> L-Arabinose [cytosol] + H+ [cytosol]. L-arabinose transport via proton symport (periplasm), encoded by k141_112_5.
- Agmatine [cytosol] + L-Arginine [periplasm] <-> Agmatine [periplasm] + L-Arginine [cytosol]. Arginine/agmatine antiport (periplasm), no gene assigned.
- L-Arginine [periplasm] + ATP [cytosol] + H2O [cytosol] -> ADP [cytosol] + L-Arginine [cytosol] + H+ [cytosol] + Phosphate [cytosol]. L-arginine transport via ABC system (periplasm) (EC 3.6.3.21), encoded by k141_122_10 or k141_53_51 or k141_56_33.
- L-Aspartate [periplasm] + ATP [cytosol] + H2O [cytosol] -> ADP [cytosol] + L-Aspartate [cytosol] + H+ [cytosol] + Phosphate [cytosol]. L-aspartate transport via ABC system (periplasm) (EC 3.6.3.21), encoded by k141_140_19 or k141_52_125 or k141_53_51 or k141_56_33.
- L-Aspartate [periplasm] <-> L-Aspartate [cytosol]. L-aspartate uptake via facillitated diffusion, encoded by k141_48_45.
- L-Aspartate [periplasm] + Succinate [cytosol] <-> L-Aspartate [cytosol] + Succinate [periplasm]. Succinate:aspartate antiporter (periplasm), encoded by k141_132_1.
- Succinate [periplasm] <-> Succinate [cytosol]. Succinate transport via diffusion in (periplasm), encoded by k141_48_45.
- Fumarate [periplasm] + Succinate [cytosol] <-> Fumarate [cytosol] + Succinate [periplasm]. Succinate:fumarate antiporter (periplasm), encoded by k141_132_1.
- Fumarate [periplasm] <-> Fumarate [cytosol]. Fumarate transport via diffusion in (periplasm), encoded by k141_48_45.
- 3 H+ [periplasm] + Succinate [periplasm] -> 3 H+ [cytosol] + Succinate [cytosol]. Succintate transport via proton symport (3 H) (periplasm), encoded by k141_132_1.
- L-Malate [periplasm] + Succinate [cytosol] <-> L-Malate [cytosol] + Succinate [periplasm]. Succinate:malate antiporter (periplasm), encoded by k141_132_1.
- Succinate [cytosol] + D-tartrate [periplasm] <-> Succinate [periplasm] + D-tartrate [cytosol]. Succinate:D-tartrate antiporter (periplasm), encoded by k141_132_1.
- D-tartrate [periplasm] <-> D-tartrate [cytosol]. D Tartrate facilitated transport periplasm, encoded by k141_167_256.
- L-Aspartate [periplasm] + 3 H+ [periplasm] -> L-Aspartate [cytosol] + 3 H+ [cytosol]. L-asparate transport via proton symport (3 H) (periplasm), encoded by k141_132_1.
- ATP [cytosol] + Calcium [periplasm] + H2O [cytosol] -> ADP [cytosol] + Calcium [cytosol] + H+ [cytosol] + Phosphate [cytosol]. Calcium transport via ABC system (periplasm) (EC 3.6.3.8), encoded by k141_162_12.
- Chloramphenicol [periplasm] -> Chloramphenicol [cytosol]. Chloramphenicol transport via diffusion  periplasm to cytosol, no gene assigned.
- CO2 [periplasm] <-> CO2 [cytosol]. CO2 transporter via diffusion (periplasm), spontaneous (no gene).
- ATP [cytosol] + L-Carnitine [periplasm] + H2O [cytosol] -> ADP [cytosol] + L-Carnitine [cytosol] + H+ [cytosol] + Phosphate [cytosol]. L-carnitine transport via ABC system (periplasm), encoded by k141_167_62.
- ATP [cytosol] + Copper [periplasm] + H2O [cytosol] -> ADP [cytosol] + Copper [cytosol] + H+ [cytosol] + Phosphate [cytosol]. Copper transport via ABC system (periplasm) (EC 3.6.3.4), encoded by k141_131_83 or k141_135_70.
- Cytidine [periplasm] + H+ [periplasm] -> Cytidine [cytosol] + H+ [cytosol]. Cytidine transport in via proton symport (periplasm), encoded by k141_167_248.
- Carbon monoxide [periplasm] <-> Carbon monoxide [cytosol]. Co transport via diffusion (periplasm to cytosol), spontaneous (no gene).
- Deoxyadenosine [periplasm] + H+ [periplasm] -> Deoxyadenosine [cytosol] + H+ [cytosol]. Deoxyadenosine transport in via proton symport (periplasm), encoded by k141_167_248.
- D-Alanine [periplasm] + ATP [cytosol] + H2O [cytosol] -> ADP [cytosol] + D-Alanine [cytosol] + H+ [cytosol] + Phosphate [cytosol]. D-alanine transport via ABC peptide transporter, encoded by k141_79_23.
- Deoxycytidine [periplasm] + H+ [periplasm] -> Deoxycytidine [cytosol] + H+ [cytosol]. Deoxycytidine transport in via proton symport (periplasm), encoded by k141_167_248.
- Deoxyguanosine [periplasm] + H+ [periplasm] -> Deoxyguanosine [cytosol] + H+ [cytosol]. Deoxyguanosine transport in via proton symport (periplasm), encoded by k141_167_248.
- Deoxyinosine [periplasm] + H+ [periplasm] -> Deoxyinosine [cytosol] + H+ [cytosol]. Deoxyinosine transport in via proton symport (periplasm), encoded by k141_167_248.
- Deoxyuridine [periplasm] + H+ [periplasm] -> Deoxyuridine [cytosol] + H+ [cytosol]. Deoxyuridine transport in via proton symport (periplasm), encoded by k141_167_248.
- 1-deoxy-D-xylulose [periplasm] + H+ [periplasm] -> 1-deoxy-D-xylulose [cytosol] + H+ [cytosol]. 1-deoxy-d-xyluose transport, no gene assigned.
- Ethanolamine [periplasm] + H+ [periplasm] -> Ethanolamine [cytosol] + H+ [cytosol]. Ethanolamine transport in via proton symport, encoded by k141_131_92.
- Ethanol [periplasm] <-> Ethanol [cytosol]. Ethanol reversible transport via diffusion (periplasm), spontaneous (no gene).
- ATP [cytosol] + Butyrate (n-C4:0) [periplasm] + CoA [cytosol] + H+ [periplasm] -> AMP [cytosol] + Butanoyl-CoA [cytosol] + H+ [cytosol] + Diphosphate [cytosol]. Fatty-acid--CoA ligase (butanoate transport via vectoral Co-A coupling), encoded by k141_163_45.
- 3-Methylbutanoic acid [periplasm] + ATP [cytosol] + CoA [cytosol] + H+ [periplasm] -> AMP [cytosol] + H+ [cytosol] + Isovaleryl-CoA [cytosol] + Diphosphate [cytosol]. Fatty-acid--CoA ligase (isovalerate transport via vectoral Co-A coupling), encoded by k141_163_45.
- ATP [cytosol] + CoA [cytosol] + H+ [periplasm] + Pentanoate [periplasm] -> AMP [cytosol] + H+ [cytosol] + Diphosphate [cytosol] + Pentanoyl-CoA [cytosol]. Fatty-acid--CoA ligase (pentanoate / valerate transport via vectoral Co-A coupling), encoded by k141_163_32 or k141_163_45 or k141_53_28.
- Formaldehyde [periplasm] <-> Formaldehyde [cytosol]. Formaldehyde transport via diffusion (periplasm), spontaneous (no gene).
- Iron (Fe3+) [periplasm] + GTP [cytosol] + H2O [cytosol] -> Iron (Fe3+) [cytosol] + GDP [cytosol] + H+ [cytosol] + Phosphate [cytosol]. Iron (III) transport via ABC system (GTP) (periplasm), encoded by k141_55_9.
- ATP [cytosol] + Enterochelin [cytosol] + H2O [cytosol] -> ADP [cytosol] + Enterochelin [periplasm] + H+ [cytosol] + Phosphate [cytosol]. Enterochelin transport2 via ABC system periplasm, encoded by k141_60_16.
- D-Fructose [periplasm] + Phosphoenolpyruvate [cytosol] -> D-Fructose 6-phosphate [cytosol] + Pyruvate [cytosol]. Fructose transport via PEP:Pyr PTS (f6p generating) (periplasm), encoded by k141_31_42.
- D-Fructose [periplasm] + Phosphoenolpyruvate [cytosol] -> D-Fructose 1-phosphate [cytosol] + Pyruvate [cytosol]. D-fructose transport via PEP:Pyr PTS (periplasm), encoded by k141_31_42.
- L-Fucose [periplasm] + H+ [periplasm] -> L-Fucose [cytosol] + H+ [cytosol]. L-fucose transport via proton symport (periplasm), encoded by k141_155_5.
- Fumarate [periplasm] + 3 H+ [periplasm] -> Fumarate [cytosol] + 3 H+ [cytosol]. Fumarate transport via proton symport (3 H) (periplasm), encoded by k141_132_1.
- ATP [cytosol] + D-Galactose [periplasm] + H2O [cytosol] -> ADP [cytosol] + D-Galactose [cytosol] + H+ [cytosol] + Phosphate [cytosol]. D-galactose transport via ABC system (periplasm) (EC 3.6.3.17), encoded by k141_122_93 or k141_170_173.
- D-Galactose [periplasm] + H+ [periplasm] -> D-Galactose [cytosol] + H+ [cytosol]. D-galactose transport in via proton symport (periplasm), encoded by k141_112_5.
- D-Glucose [periplasm] + Phosphoenolpyruvate [cytosol] -> D-Glucose 6-phosphate [cytosol] + Pyruvate [cytosol]. D-glucose transport via PEP:Pyr PTS (periplasm), encoded by k141_31_42.
- D-Glucose [periplasm] + H+ [periplasm] -> D-Glucose [cytosol] + H+ [cytosol]. D-glucose transport in via proton symport (periplasm), encoded by k141_112_5 or k141_33_4.
- ATP [cytosol] + L-Glutamine [periplasm] + H2O [cytosol] -> ADP [cytosol] + L-Glutamine [cytosol] + H+ [cytosol] + Phosphate [cytosol]. L-glutamine transport via ABC system (periplasm) (EC 3.6.3.21), encoded by k141_52_125 or k141_56_33.
- 4-Aminobutanoate [cytosol] + L-Glutamate [periplasm] <-> 4-Aminobutanoate [periplasm] + L-Glutamate [cytosol]. 4-aminobutyrate/glutamate antiport (periplasm), encoded by k141_121_5.
- ATP [cytosol] + L-Glutamate [periplasm] + H2O [cytosol] -> ADP [cytosol] + L-Glutamate [cytosol] + H+ [cytosol] + Phosphate [cytosol]. L-glutamate transport via ABC system (periplasm) (EC 3.6.3.21), encoded by k141_140_19 or k141_52_125 or k141_53_51 or k141_56_33.
- D-Glyceraldehyde [periplasm] <-> D-Glyceraldehyde [cytosol]. Glyceraldehyde facilitated diffusion (periplasm), encoded by k141_170_70.
- Glycerol [cytosol] <-> Glycerol [periplasm]. Glycerol transport via channel (periplasm), encoded by k141_170_70 (can also be spontaneous).
- ATP [cytosol] + Reduced glutathione [cytosol] + H2O [cytosol] -> ADP [cytosol] + Reduced glutathione [periplasm] + H+ [cytosol] + Phosphate [cytosol]. Glutathione export via ABC system (cytoplasm to periplasm), encoded by k141_132_5 or k141_170_140 or k141_33_134 or k141_33_136.
- Bicarbonate [periplasm] + Sodium [periplasm] -> Bicarbonate [cytosol] + Sodium [cytosol]. Bicarbonate transport (Na/HCO3 cotransport periplasme), encoded by k141_48_45.
- H2O [periplasm] <-> H2O [cytosol]. H2O transport via diffusion (periplasm), encoded by k141_170_70 (can also be spontaneous).
- Hydrogen [periplasm] <-> Hydrogen [cytosol]. Hydrogen transport diffusion (periplasm), spontaneous (no gene).
- Mercury charged 2 [periplasm] -> Mercury charged 2 [cytosol]. Mercury  Hg2  transport via diffusion  periplasm to cytoplasm, no gene assigned.
- ATP [cytosol] + H2O [cytosol] + L-Histidine [periplasm] -> ADP [cytosol] + H+ [cytosol] + L-Histidine [cytosol] + Phosphate [cytosol]. L-histidine transport via ABC system (periplasm) (EC 3.6.3.21), encoded by k141_122_10 or k141_140_17 or k141_53_51.
- ATP [cytosol] + H2O [cytosol] + L-Isoleucine [periplasm] -> ADP [cytosol] + H+ [cytosol] + L-Isoleucine [cytosol] + Phosphate [cytosol]. L-isoleucine transport via ABC system (periplasm), encoded by k141_140_17 or k141_53_51 or k141_79_23 or (k141_140_17 and k141_167_252) or (k141_140_17 and k141_48_104).
- H+ [periplasm] + Indole [periplasm] -> H+ [cytosol] + Indole [cytosol]. Indole transport via proton symport, irreversible (periplasm), encoded by k141_170_95 or (k141_170_95 and k141_92_51).
- L-alanine-D-glutamate [periplasm] + H+ [periplasm] -> L-alanine-D-glutamate [cytosol] + H+ [cytosol]. L-alanyl-D-glutamate transport in via proton symport (periplasm), encoded by k141_59_57.
- L-alanine-L-glutamate [periplasm] + H+ [periplasm] -> L-alanine-L-glutamate [cytosol] + H+ [cytosol]. L-alanyl-L-glutamate transport in via proton symport (periplasm), encoded by k141_59_57.
- ATP [cytosol] + H2O [cytosol] + L-Leucine [periplasm] -> ADP [cytosol] + H+ [cytosol] + L-Leucine [cytosol] + Phosphate [cytosol]. L-leucine transport via ABC system (periplasm), encoded by k141_140_17 or k141_53_51 or k141_79_23 or (k141_140_17 and k141_167_252) or (k141_140_17 and k141_48_104).
- H+ [periplasm] + L-Lyxose [periplasm] -> H+ [cytosol] + L-Lyxose [cytosol]. L-Lyxose transport via proton symport (periplasm), encoded by k141_53_39.
- ATP [cytosol] + H2O [cytosol] + Maltohexaose [periplasm] -> ADP [cytosol] + H+ [cytosol] + Maltohexaose [cytosol] + Phosphate [cytosol]. Maltohexaose transport via ABC system (periplasm), encoded by k141_80_20.
- ATP [cytosol] + H2O [cytosol] + Maltose [periplasm] -> ADP [cytosol] + H+ [cytosol] + Maltose [cytosol] + Phosphate [cytosol]. Maltose transport via ABC system (periplasm) (EC 3.6.3.19), encoded by k141_80_20.
- Maltose [periplasm] + Phosphoenolpyruvate [cytosol] -> Maltose 6'-phosphate [cytosol] + Pyruvate [cytosol]. Maltose transport via PEP:Pyr PTS (periplasm), encoded by k141_31_42.
- 3 H+ [periplasm] + L-Malate [periplasm] -> 3 H+ [cytosol] + L-Malate [cytosol]. Malate transport via proton symport (3 H) (periplasm), encoded by k141_132_1.
- 2(alpha-D-Mannosyl)-D-glycerate [periplasm] + Phosphoenolpyruvate [cytosol] -> 2(alpha-D-Mannosyl-6-phosphate)-D-glycerate [cytosol] + Pyruvate [cytosol]. 2-O-alpha-mannosyl-D-glycerate transport via PEP:Pyr PTS (periplasm), encoded by k141_31_42.
- D-Mannose [periplasm] + Phosphoenolpyruvate [cytosol] -> D-Mannose 6-phosphate [cytosol] + Pyruvate [cytosol]. D-mannose transport via PEP:Pyr PTS (periplasm), encoded by k141_31_42.
- Methanol [periplasm] <-> Methanol [cytosol]. Methanol reversible transport via diffusion (periplasm), spontaneous (no gene).
- H+ [periplasm] + 1-O-methyl-Beta-D-glucuronate [periplasm] -> H+ [cytosol] + 1-O-methyl-Beta-D-glucuronate [cytosol]. 1-O-methyl-Beta-D-glucuronate transport via proton symport (periplasm), encoded by k141_61_2.
- ATP [cytosol] + H2O [cytosol] + L-Methionine [periplasm] -> ADP [cytosol] + H+ [cytosol] + L-Methionine [cytosol] + Phosphate [cytosol]. L-methionine transport via ABC system (periplasm), encoded by k141_122_70 or k141_42_72 or k141_53_51.
- M-Xylene [periplasm] <-> M-Xylene [cytosol]. Passive diffusion, no gene assigned.
- Nitrogen [periplasm] <-> Nitrogen [cytosol]. Nitrogen exchange, diffusion (periplasm), no gene assigned.
- H+ [periplasm] + Ammonium [cytosol] -> H+ [cytosol] + Ammonium [periplasm]. Ammonia transport out via proton antiport, encoded by k141_122_76.
- ATP [cytosol] + H2O [cytosol] + Nitrate [periplasm] -> ADP [cytosol] + H+ [cytosol] + Nitrate [cytosol] + Phosphate [cytosol]. Nitrate transport via ABC system (periplasm) (EC 3.6.3.26), encoded by k141_105_36.
- ATP [cytosol] + H2O [cytosol] + Ornithine [periplasm] -> ADP [cytosol] + H+ [cytosol] + Ornithine [cytosol] + Phosphate [cytosol]. Ornithine transport via ABC system (periplasm) (EC 3.6.3.21), encoded by k141_122_10 or k141_170_173.
- ATP [cytosol] + H2O [cytosol] + 1,2-didodecanoyl-sn-glycerol 3-phosphate [cytosol] -> ADP [cytosol] + H+ [cytosol] + 1,2-didodecanoyl-sn-glycerol 3-phosphate [periplasm] + Phosphate [cytosol]. Phosphatidate transport via ABC system (n-C12:0, periplasm), encoded by k141_170_140.
- ATP [cytosol] + H2O [cytosol] + 1,2-ditetradecanoyl-sn-glycerol 3-phosphate [cytosol] -> ADP [cytosol] + H+ [cytosol] + 1,2-ditetradecanoyl-sn-glycerol 3-phosphate [periplasm] + Phosphate [cytosol]. Phosphatidate transport via ABC system (n-C14:0, periplasm), encoded by k141_170_140.
- ATP [cytosol] + H2O [cytosol] + 1,2-ditetradec-7-enoyl-sn-glycerol 3-phosphate [cytosol] -> ADP [cytosol] + H+ [cytosol] + 1,2-ditetradec-7-enoyl-sn-glycerol 3-phosphate [periplasm] + Phosphate [cytosol]. Phosphatidate transport via ABC system (n-C14:1, periplasm), encoded by k141_170_140.
- ATP [cytosol] + H2O [cytosol] + 1,2-dihexadecanoyl-sn-glycerol 3-phosphate [cytosol] -> ADP [cytosol] + H+ [cytosol] + 1,2-dihexadecanoyl-sn-glycerol 3-phosphate [periplasm] + Phosphate [cytosol]. Phosphatidate transport via ABC system (n-C16:0, periplasm), encoded by k141_170_140.

Subsystem: Transport, Inner Membrane